AGORA2 Escherichia coli DEC13A: Biotin metabolism
Organism: Escherichia coli DEC13A
19 reactions and 13 genes.

1. 8-amino-7-oxononanoate synthase, EC 2.3.1.47
   L-alanine + H+ + Pimeloyl-CoA <=> 8-Amino-7-oxononanoate + CO2 + CoA  (cytosol)
   MetaNetX MNXR733

2. adenosylmethionine-8-amino-7-oxononanoate transaminase, EC 2.6.1.62
   8-Amino-7-oxononanoate + S-Adenosyl-L-methionine <=> S-Adenosyl-4-methylthio-2-oxobutanoate + 7,8-Diaminononanoate  (cytosol)
   Genes: 868196.3.957.peg
   MetaNetX MNXR700

3. dethiobiotin synthase, EC 6.3.3.3
   ATP + CO2 + 7,8-Diaminononanoate => ADP + Dethiobiotin + 3 H+ + phosphate  (cytosol)
   Genes: 868196.3.1699.peg or 868196.3.961.peg
   MetaNetX MNXR1455

4. Biotin synthase, EC 2.8.1.6
   S-Adenosyl-L-methionine + Dethiobiotin + Sulfur => Biotin + 5-Deoxyadenosine + H+ + L-methionine  (cytosol)
   Genes: 868196.3.958.peg
   MetaNetX MNXR81823

5. Biotin-amide amidohydrolase
   Biotin amide + H2O <=> Biotin + Ammonium  (cytosol)
   Genes: WP_001295506.1 or BE02_RS01410

6. Biotin sulfoxide reductase, EC 1.-.-.-
   d-biotin d-sulfoxide + H+ + NADH => Biotin + H2O + NAD+  (cytosol)
   Genes: BE02_RS03655 or WP_000024005.1
   MetaNetX MNXR26767

7. Biotin sulfoxide reductase, EC 1.-.-.-
   d-biotin d-sulfoxide + H+ + NADPH => Biotin + H2O + NADP+  (cytosol)
   Genes: WP_000024005.1 or BE02_RS03655
   MetaNetX MNXR26768

8. biotin-carboxyl-carrier-protein:carbon-dioxide ligase (ADP-forming)
   Holocarboxylase (biotin covalent bound to Lys residue of apoC) + ATP + Bicarbonate => ADP + Carboxybiotin-carboxyl-carrier protein + H+ + phosphate  (cytosol)
   Genes: (unknown gene and BE02_RS05075 and BE02_RS01305 and BE02_RS05070) or WP_000815555.1

9. Biotinidase (Biotin), EC 3.5.1.12
   Biocytin + H2O => Biotin + L-lysine  (cytosol)
   Genes: BE02_RS01410 or WP_001295506.1
   MetaNetX MNXR96331

10. Malonyl-CoA methyltransferase BioC, EC 2.1.1.197
   S-Adenosyl-L-methionine + Malonyl-CoA => S-Adenosyl-L-homocysteine + Malonyl-CoA methyl ester  (cytosol)

11. Malonyl-CoA condensation catalyzed by FabH
   H+ + Malonyl-[acyl-carrier protein] + Malonyl-CoA methyl ester => 3-ketoglutaryl-ACP methyl ester + CO2 + CoA  (cytosol)

12. 3-ketoacyl-ACP-reductase (FabG)
   3-ketoglutaryl-ACP methyl ester + H+ + NADPH => 3-hydroxyglutaryl-ACP methyl ester + NADP+  (cytosol)

13. 3-hydroxyacyl-ACP-dehydratase (FabZ)
   3-hydroxyglutaryl-ACP methyl ester => Enoylglutaryl-ACP methyl ester + H2O  (cytosol)

14. Enoyl-ACP-reductase (FabI)
   Enoylglutaryl-ACP methyl ester + H+ + NADPH => Glutaryl-ACP methyl ester + NADP+  (cytosol)

15. Glutaryl-ACP condensation catalyzed by FabB or FabF
   Glutaryl-ACP methyl ester + H+ + Malonyl-[acyl-carrier protein] => 3-ketopimeloyl-ACP methyl ester + acyl carrier protein + CO2  (cytosol)

16. 3-ketoacyl-ACP-reductase (FabG)
   3-ketopimeloyl-ACP methyl ester + H+ + NADPH => 3-hydroxypimeloyl-ACP methyl ester + NADP+  (cytosol)

17. 3-hydroxyacyl-ACP-dehydratase (FabZ)
   3-hydroxypimeloyl-ACP methyl ester => Enoylpimeloyl-ACP methyl ester + H2O  (cytosol)

18. Enoyl-ACP-reductase (FabI)
   Enoylpimeloyl-ACP methyl ester + H+ + NADPH => NADP+ + Pimeloyl-ACP methyl ester  (cytosol)

19. Cleavage of ester from pimeloyl-ACP methyl ester (BioH), EC 3.1.1.85
   H2O + Pimeloyl-ACP methyl ester => H+ + methanol + Pimeloyl-ACP  (cytosol)
   Genes: 868196.3.3678_4.peg